One subsystem of Mus musculus (SchroederLabWSU/ecMMU1868-TPS), a genome-scale metabolic model of Mus musculus: 6163 reactions and 291 genes (part 3 of 36).

320. 12-Dehydrocholic acid ABC bile acid transporter
   12-Dehydrocholic acid; 12-Oxodeoxycholic acid; 12oxo-3alpha,7alpha-Dihydroxy-5beta-cholan-24-oic acid [cytoplasm] + ATP [cytoplasm] + H2O [cytoplasm] + 599.388 prot_E9Q236 [cytoplasm] => 12-Dehydrocholic acid; 12-Oxodeoxycholic acid; 12oxo-3alpha,7alpha-Dihydroxy-5beta-cholan-24-oic acid [extracellular] + ADP [cytoplasm] + H+ [cytoplasm] + Orthophosphate [cytoplasm]
   Genes: Abcc4

321. 12-Dehydrocholic acid transport via bicarbonate countertransport
   12-Dehydrocholic acid; 12-Oxodeoxycholic acid; 12oxo-3alpha,7alpha-Dihydroxy-5beta-cholan-24-oic acid [extracellular] + Bicarbonate [cytoplasm] + 30.4622 prot_Q80WK2 [cytoplasm] => 12-Dehydrocholic acid; 12-Oxodeoxycholic acid; 12oxo-3alpha,7alpha-Dihydroxy-5beta-cholan-24-oic acid [cytoplasm] + Bicarbonate [extracellular]
   Genes: Slc51b

322. 12-Dehydrocholic acid transport via bicarbonate countertransport (reversible)
   12-Dehydrocholic acid; 12-Oxodeoxycholic acid; 12oxo-3alpha,7alpha-Dihydroxy-5beta-cholan-24-oic acid [cytoplasm] + Bicarbonate [extracellular] + 3.6889 prot_A0A0N4SUN2 [cytoplasm] => 12-Dehydrocholic acid; 12-Oxodeoxycholic acid; 12oxo-3alpha,7alpha-Dihydroxy-5beta-cholan-24-oic acid [extracellular] + Bicarbonate [cytoplasm]
   Genes: Slco1b2

323. 12-Dehydrocholic acid transport via bicarbonate countertransport
   12-Dehydrocholic acid; 12-Oxodeoxycholic acid; 12oxo-3alpha,7alpha-Dihydroxy-5beta-cholan-24-oic acid [extracellular] + Bicarbonate [cytoplasm] + 25.3042 prot_Q8R000 [cytoplasm] => 12-Dehydrocholic acid; 12-Oxodeoxycholic acid; 12oxo-3alpha,7alpha-Dihydroxy-5beta-cholan-24-oic acid [cytoplasm] + Bicarbonate [extracellular]
   Genes: Slc51a

324. 12-Dehydrocholic acid transport via bicarbonate countertransport (reversible)
   12-Dehydrocholic acid; 12-Oxodeoxycholic acid; 12oxo-3alpha,7alpha-Dihydroxy-5beta-cholan-24-oic acid [cytoplasm] + Bicarbonate [extracellular] + 0.0292857 prot_Q8BZU3 [cytoplasm] => 12-Dehydrocholic acid; 12-Oxodeoxycholic acid; 12oxo-3alpha,7alpha-Dihydroxy-5beta-cholan-24-oic acid [extracellular] + Bicarbonate [cytoplasm]
   Genes: Slco2b1

325. Bicarbonate transport (Na/HCO3 1:2 cotransport) (reversible)
   2 Bicarbonate [cytoplasm] + Sodium [cytoplasm] + 3.60236 prot_D3YVG0 [cytoplasm] => 2 Bicarbonate [extracellular] + Sodium [extracellular]
   Genes: Slc4a5

326. 12-Dehydrocholic acid transport via bicarbonate countertransport (reversible)
   12-Dehydrocholic acid; 12-Oxodeoxycholic acid; 12oxo-3alpha,7alpha-Dihydroxy-5beta-cholan-24-oic acid [cytoplasm] + Bicarbonate [extracellular] + 30.4622 prot_Q80WK2 [cytoplasm] => 12-Dehydrocholic acid; 12-Oxodeoxycholic acid; 12oxo-3alpha,7alpha-Dihydroxy-5beta-cholan-24-oic acid [extracellular] + Bicarbonate [cytoplasm]
   Genes: Slc51b

327. Bicarbonate transport (Na/HCO3 1:2 cotransport) (reversible)
   2 Bicarbonate [cytoplasm] + Sodium [cytoplasm] + 212.908 prot_A0A668KM61 [cytoplasm] => 2 Bicarbonate [extracellular] + Sodium [extracellular]
   Genes: Slc4a4

328. 12-Dehydrocholic acid transport via bicarbonate countertransport (reversible)
   12-Dehydrocholic acid; 12-Oxodeoxycholic acid; 12oxo-3alpha,7alpha-Dihydroxy-5beta-cholan-24-oic acid [cytoplasm] + Bicarbonate [extracellular] + 25.3042 prot_Q8R000 [cytoplasm] => 12-Dehydrocholic acid; 12-Oxodeoxycholic acid; 12oxo-3alpha,7alpha-Dihydroxy-5beta-cholan-24-oic acid [extracellular] + Bicarbonate [cytoplasm]
   Genes: Slc51a

329. 3-Dehydrochenodeoxycholic acid transport via bicarbonate countertransport
   3-Dehydrochenodeoxychollyc acid; 7oxo-3alpha-hydroxy-5beta-cholan-24-oic acid [extracellular] + Bicarbonate [cytoplasm] + 3.6889 prot_A0A0N4SUN2 [cytoplasm] => 3-Dehydrochenodeoxychollyc acid; 7oxo-3alpha-hydroxy-5beta-cholan-24-oic acid [cytoplasm] + Bicarbonate [extracellular]
   Genes: Slco1b2

330. 3-Dehydrochenodeoxycholic acid ABC bile acid transporter
   3-Dehydrochenodeoxychollyc acid; 7oxo-3alpha-hydroxy-5beta-cholan-24-oic acid [cytoplasm] + ATP [cytoplasm] + H2O [cytoplasm] + 86.4976 prot_Q9CVX4 [cytoplasm] => 3-Dehydrochenodeoxychollyc acid; 7oxo-3alpha-hydroxy-5beta-cholan-24-oic acid [extracellular] + ADP [cytoplasm] + H+ [cytoplasm] + Orthophosphate [cytoplasm]
   Genes: Abcc3

331. 3-Dehydrochenodeoxycholic acid transport via sodium cotransport
   3-Dehydrochenodeoxychollyc acid; 7oxo-3alpha-hydroxy-5beta-cholan-24-oic acid [extracellular] + 2 Sodium [extracellular] + 1.0421 prot_A0A8V5KH54 [cytoplasm] => 3-Dehydrochenodeoxychollyc acid; 7oxo-3alpha-hydroxy-5beta-cholan-24-oic acid [cytoplasm] + 2 Sodium [cytoplasm]
   Genes: Slc10a1

332. 3-Dehydrochenodeoxycholic acid ABC bile acid transporter
   3-Dehydrochenodeoxychollyc acid; 7oxo-3alpha-hydroxy-5beta-cholan-24-oic acid [cytoplasm] + ATP [cytoplasm] + H2O [cytoplasm] + 33.9895 prot_Q9JL39 [cytoplasm] => 3-Dehydrochenodeoxychollyc acid; 7oxo-3alpha-hydroxy-5beta-cholan-24-oic acid [extracellular] + ADP [cytoplasm] + H+ [cytoplasm] + Orthophosphate [cytoplasm]
   Genes: Abcb11

333. 3-Dehydrochenodeoxycholic acid transport via sodium cotransport
   3-Dehydrochenodeoxychollyc acid; 7oxo-3alpha-hydroxy-5beta-cholan-24-oic acid [extracellular] + 2 Sodium [extracellular] + 1.13912 prot_P70172 [cytoplasm] => 3-Dehydrochenodeoxychollyc acid; 7oxo-3alpha-hydroxy-5beta-cholan-24-oic acid [cytoplasm] + 2 Sodium [cytoplasm]
   Genes: Slc10a2

334. 3-Dehydrochenodeoxycholic acid ABC bile acid transporter
   3-Dehydrochenodeoxychollyc acid; 7oxo-3alpha-hydroxy-5beta-cholan-24-oic acid [cytoplasm] + ATP [cytoplasm] + H2O [cytoplasm] + 42.182 prot_Q9JL42 [cytoplasm] => 3-Dehydrochenodeoxychollyc acid; 7oxo-3alpha-hydroxy-5beta-cholan-24-oic acid [extracellular] + ADP [cytoplasm] + H+ [cytoplasm] + Orthophosphate [cytoplasm]
   Genes: Abcc2

335. 3-Dehydrochenodeoxycholic acid transport via bicarbonate countertransport
   3-Dehydrochenodeoxychollyc acid; 7oxo-3alpha-hydroxy-5beta-cholan-24-oic acid [extracellular] + Bicarbonate [cytoplasm] + 0.0292857 prot_Q8BZU3 [cytoplasm] => 3-Dehydrochenodeoxychollyc acid; 7oxo-3alpha-hydroxy-5beta-cholan-24-oic acid [cytoplasm] + Bicarbonate [extracellular]
   Genes: Slco2b1

336. 3-Dehydrochenodeoxycholic acid ABC bile acid transporter
   3-Dehydrochenodeoxychollyc acid; 7oxo-3alpha-hydroxy-5beta-cholan-24-oic acid [cytoplasm] + ATP [cytoplasm] + H2O [cytoplasm] + 599.388 prot_E9Q236 [cytoplasm] => 3-Dehydrochenodeoxychollyc acid; 7oxo-3alpha-hydroxy-5beta-cholan-24-oic acid [extracellular] + ADP [cytoplasm] + H+ [cytoplasm] + Orthophosphate [cytoplasm]
   Genes: Abcc4

337. 3-Dehydrochenodeoxycholic acid transport via bicarbonate countertransport
   3-Dehydrochenodeoxychollyc acid; 7oxo-3alpha-hydroxy-5beta-cholan-24-oic acid [extracellular] + Bicarbonate [cytoplasm] + 30.4622 prot_Q80WK2 [cytoplasm] => 3-Dehydrochenodeoxychollyc acid; 7oxo-3alpha-hydroxy-5beta-cholan-24-oic acid [cytoplasm] + Bicarbonate [extracellular]
   Genes: Slc51b

338. 3-Dehydrochenodeoxycholic acid transport via bicarbonate countertransport (reversible)
   3-Dehydrochenodeoxychollyc acid; 7oxo-3alpha-hydroxy-5beta-cholan-24-oic acid [cytoplasm] + Bicarbonate [extracellular] + 3.6889 prot_A0A0N4SUN2 [cytoplasm] => 3-Dehydrochenodeoxychollyc acid; 7oxo-3alpha-hydroxy-5beta-cholan-24-oic acid [extracellular] + Bicarbonate [cytoplasm]
   Genes: Slco1b2

339. 3-Dehydrochenodeoxycholic acid transport via bicarbonate countertransport
   3-Dehydrochenodeoxychollyc acid; 7oxo-3alpha-hydroxy-5beta-cholan-24-oic acid [extracellular] + Bicarbonate [cytoplasm] + 25.3042 prot_Q8R000 [cytoplasm] => 3-Dehydrochenodeoxychollyc acid; 7oxo-3alpha-hydroxy-5beta-cholan-24-oic acid [cytoplasm] + Bicarbonate [extracellular]
   Genes: Slc51a

340. 3-Dehydrochenodeoxycholic acid transport via bicarbonate countertransport (reversible)
   3-Dehydrochenodeoxychollyc acid; 7oxo-3alpha-hydroxy-5beta-cholan-24-oic acid [cytoplasm] + Bicarbonate [extracellular] + 0.0292857 prot_Q8BZU3 [cytoplasm] => 3-Dehydrochenodeoxychollyc acid; 7oxo-3alpha-hydroxy-5beta-cholan-24-oic acid [extracellular] + Bicarbonate [cytoplasm]
   Genes: Slco2b1

341. 3-Dehydrocholic acid  transport via bicarbonate countertransport
   3-Dehydrocholic acid; 3oxo-7alpha,12alpha-Dihydroxy-5beta-cholan-24-oic acid [extracellular] + Bicarbonate [cytoplasm] + 3.6889 prot_A0A0N4SUN2 [cytoplasm] => 3-Dehydrocholic acid; 3oxo-7alpha,12alpha-Dihydroxy-5beta-cholan-24-oic acid [cytoplasm] + Bicarbonate [extracellular]
   Genes: Slco1b2

342. 3-Dehydrocholic acid  ABC bile acid transporter
   3-Dehydrocholic acid; 3oxo-7alpha,12alpha-Dihydroxy-5beta-cholan-24-oic acid [cytoplasm] + ATP [cytoplasm] + H2O [cytoplasm] + 86.4976 prot_Q9CVX4 [cytoplasm] => 3-Dehydrocholic acid; 3oxo-7alpha,12alpha-Dihydroxy-5beta-cholan-24-oic acid [extracellular] + ADP [cytoplasm] + H+ [cytoplasm] + Orthophosphate [cytoplasm]
   Genes: Abcc3

343. 3-Dehydrocholic acid  transport via sodium cotransport
   3-Dehydrocholic acid; 3oxo-7alpha,12alpha-Dihydroxy-5beta-cholan-24-oic acid [extracellular] + 2 Sodium [extracellular] + 1.0421 prot_A0A8V5KH54 [cytoplasm] => 3-Dehydrocholic acid; 3oxo-7alpha,12alpha-Dihydroxy-5beta-cholan-24-oic acid [cytoplasm] + 2 Sodium [cytoplasm]
   Genes: Slc10a1

344. 3-Dehydrocholic acid  ABC bile acid transporter
   3-Dehydrocholic acid; 3oxo-7alpha,12alpha-Dihydroxy-5beta-cholan-24-oic acid [cytoplasm] + ATP [cytoplasm] + H2O [cytoplasm] + 33.9895 prot_Q9JL39 [cytoplasm] => 3-Dehydrocholic acid; 3oxo-7alpha,12alpha-Dihydroxy-5beta-cholan-24-oic acid [extracellular] + ADP [cytoplasm] + H+ [cytoplasm] + Orthophosphate [cytoplasm]
   Genes: Abcb11

345. 3-Dehydrocholic acid  transport via sodium cotransport
   3-Dehydrocholic acid; 3oxo-7alpha,12alpha-Dihydroxy-5beta-cholan-24-oic acid [extracellular] + 2 Sodium [extracellular] + 1.13912 prot_P70172 [cytoplasm] => 3-Dehydrocholic acid; 3oxo-7alpha,12alpha-Dihydroxy-5beta-cholan-24-oic acid [cytoplasm] + 2 Sodium [cytoplasm]
   Genes: Slc10a2

346. 3-Dehydrocholic acid  ABC bile acid transporter
   3-Dehydrocholic acid; 3oxo-7alpha,12alpha-Dihydroxy-5beta-cholan-24-oic acid [cytoplasm] + ATP [cytoplasm] + H2O [cytoplasm] + 42.182 prot_Q9JL42 [cytoplasm] => 3-Dehydrocholic acid; 3oxo-7alpha,12alpha-Dihydroxy-5beta-cholan-24-oic acid [extracellular] + ADP [cytoplasm] + H+ [cytoplasm] + Orthophosphate [cytoplasm]
   Genes: Abcc2

347. 3-Dehydrocholic acid  transport via bicarbonate countertransport
   3-Dehydrocholic acid; 3oxo-7alpha,12alpha-Dihydroxy-5beta-cholan-24-oic acid [extracellular] + Bicarbonate [cytoplasm] + 0.0292857 prot_Q8BZU3 [cytoplasm] => 3-Dehydrocholic acid; 3oxo-7alpha,12alpha-Dihydroxy-5beta-cholan-24-oic acid [cytoplasm] + Bicarbonate [extracellular]
   Genes: Slco2b1

348. 3-Dehydrocholic acid  ABC bile acid transporter
   3-Dehydrocholic acid; 3oxo-7alpha,12alpha-Dihydroxy-5beta-cholan-24-oic acid [cytoplasm] + ATP [cytoplasm] + H2O [cytoplasm] + 599.388 prot_E9Q236 [cytoplasm] => 3-Dehydrocholic acid; 3oxo-7alpha,12alpha-Dihydroxy-5beta-cholan-24-oic acid [extracellular] + ADP [cytoplasm] + H+ [cytoplasm] + Orthophosphate [cytoplasm]
   Genes: Abcc4

349. 3-Dehydrocholic acid  transport via bicarbonate countertransport
   3-Dehydrocholic acid; 3oxo-7alpha,12alpha-Dihydroxy-5beta-cholan-24-oic acid [extracellular] + Bicarbonate [cytoplasm] + 30.4622 prot_Q80WK2 [cytoplasm] => 3-Dehydrocholic acid; 3oxo-7alpha,12alpha-Dihydroxy-5beta-cholan-24-oic acid [cytoplasm] + Bicarbonate [extracellular]
   Genes: Slc51b

350. 3-Dehydrocholic acid  transport via bicarbonate countertransport (reversible)
   3-Dehydrocholic acid; 3oxo-7alpha,12alpha-Dihydroxy-5beta-cholan-24-oic acid [cytoplasm] + Bicarbonate [extracellular] + 3.6889 prot_A0A0N4SUN2 [cytoplasm] => 3-Dehydrocholic acid; 3oxo-7alpha,12alpha-Dihydroxy-5beta-cholan-24-oic acid [extracellular] + Bicarbonate [cytoplasm]
   Genes: Slco1b2

351. 3-Dehydrocholic acid  transport via bicarbonate countertransport
   3-Dehydrocholic acid; 3oxo-7alpha,12alpha-Dihydroxy-5beta-cholan-24-oic acid [extracellular] + Bicarbonate [cytoplasm] + 25.3042 prot_Q8R000 [cytoplasm] => 3-Dehydrocholic acid; 3oxo-7alpha,12alpha-Dihydroxy-5beta-cholan-24-oic acid [cytoplasm] + Bicarbonate [extracellular]
   Genes: Slc51a

352. 3-Dehydrocholic acid  transport via bicarbonate countertransport (reversible)
   3-Dehydrocholic acid; 3oxo-7alpha,12alpha-Dihydroxy-5beta-cholan-24-oic acid [cytoplasm] + Bicarbonate [extracellular] + 0.0292857 prot_Q8BZU3 [cytoplasm] => 3-Dehydrocholic acid; 3oxo-7alpha,12alpha-Dihydroxy-5beta-cholan-24-oic acid [extracellular] + Bicarbonate [cytoplasm]
   Genes: Slco2b1

353. 3-dehydro-deoxycholic acid transport via bicarbonate countertransport
   3-dehydro-Deoxycholate [extracellular] + Bicarbonate [cytoplasm] + 3.6889 prot_A0A0N4SUN2 [cytoplasm] => 3-dehydro-Deoxycholate [cytoplasm] + Bicarbonate [extracellular]
   Genes: Slco1b2

354. 3-dehydro-deoxycholic acid ABC bile acid transporter
   3-dehydro-Deoxycholate [cytoplasm] + ATP [cytoplasm] + H2O [cytoplasm] + 0.641818 prot_Q9CVX4 [cytoplasm] => 3-dehydro-Deoxycholate [extracellular] + ADP [cytoplasm] + H+ [cytoplasm] + Orthophosphate [cytoplasm]
   Genes: Abcc3

355. 3-dehydro-deoxycholic acid transport via sodium cotransport
   3-dehydro-Deoxycholate [extracellular] + 2 Sodium [extracellular] + 1.0421 prot_A0A8V5KH54 [cytoplasm] => 3-dehydro-Deoxycholate [cytoplasm] + 2 Sodium [cytoplasm]
   Genes: Slc10a1

356. 3-dehydro-deoxycholic acid ABC bile acid transporter
   3-dehydro-Deoxycholate [cytoplasm] + ATP [cytoplasm] + H2O [cytoplasm] + 0.252205 prot_Q9JL39 [cytoplasm] => 3-dehydro-Deoxycholate [extracellular] + ADP [cytoplasm] + H+ [cytoplasm] + Orthophosphate [cytoplasm]
   Genes: Abcb11

357. 3-dehydro-deoxycholic acid transport via sodium cotransport
   3-dehydro-Deoxycholate [extracellular] + 2 Sodium [extracellular] + 1.13912 prot_P70172 [cytoplasm] => 3-dehydro-Deoxycholate [cytoplasm] + 2 Sodium [cytoplasm]
   Genes: Slc10a2

358. 3-dehydro-deoxycholic acid ABC bile acid transporter
   3-dehydro-Deoxycholate [cytoplasm] + ATP [cytoplasm] + H2O [cytoplasm] + 0.312993 prot_Q9JL42 [cytoplasm] => 3-dehydro-Deoxycholate [extracellular] + ADP [cytoplasm] + H+ [cytoplasm] + Orthophosphate [cytoplasm]
   Genes: Abcc2

359. 3-dehydro-deoxycholic acid transport via bicarbonate countertransport
   3-dehydro-Deoxycholate [extracellular] + Bicarbonate [cytoplasm] + 0.0292857 prot_Q8BZU3 [cytoplasm] => 3-dehydro-Deoxycholate [cytoplasm] + Bicarbonate [extracellular]
   Genes: Slco2b1

360. 3-dehydro-deoxycholic acid transport via bicarbonate countertransport (reversible)
   3-dehydro-Deoxycholate [cytoplasm] + Bicarbonate [extracellular] + 3.6889 prot_A0A0N4SUN2 [cytoplasm] => 3-dehydro-Deoxycholate [extracellular] + Bicarbonate [cytoplasm]
   Genes: Slco1b2

361. 3-dehydro-deoxycholic acid transport via bicarbonate countertransport
   3-dehydro-Deoxycholate [extracellular] + Bicarbonate [cytoplasm] + 30.4622 prot_Q80WK2 [cytoplasm] => 3-dehydro-Deoxycholate [cytoplasm] + Bicarbonate [extracellular]
   Genes: Slc51b

362. 3-dehydro-deoxycholic acid transport via bicarbonate countertransport (reversible)
   3-dehydro-Deoxycholate [cytoplasm] + Bicarbonate [extracellular] + 0.0292857 prot_Q8BZU3 [cytoplasm] => 3-dehydro-Deoxycholate [extracellular] + Bicarbonate [cytoplasm]
   Genes: Slco2b1

363. 3-dehydro-deoxycholic acid transport via bicarbonate countertransport
   3-dehydro-Deoxycholate [extracellular] + Bicarbonate [cytoplasm] + 25.3042 prot_Q8R000 [cytoplasm] => 3-dehydro-Deoxycholate [cytoplasm] + Bicarbonate [extracellular]
   Genes: Slc51a

364. 3-dehydro-deoxycholic acid transport via bicarbonate countertransport (reversible)
   3-dehydro-Deoxycholate [cytoplasm] + Bicarbonate [extracellular] + 30.4622 prot_Q80WK2 [cytoplasm] => 3-dehydro-Deoxycholate [extracellular] + Bicarbonate [cytoplasm]
   Genes: Slc51b

365. 3-dehydro-lithocholic acid transport via bicarbonate countertransport
   3-dehydro-Lithocholate [extracellular] + Bicarbonate [cytoplasm] + 3.6889 prot_A0A0N4SUN2 [cytoplasm] => 3-dehydro-Lithocholate [cytoplasm] + Bicarbonate [extracellular]
   Genes: Slco1b2

366. 3-dehydro-lithocholic acid ABC bile acid transporter
   3-dehydro-Lithocholate [cytoplasm] + ATP [cytoplasm] + H2O [cytoplasm] + 0.641818 prot_Q9CVX4 [cytoplasm] => 3-dehydro-Lithocholate [extracellular] + ADP [cytoplasm] + H+ [cytoplasm] + Orthophosphate [cytoplasm]
   Genes: Abcc3

367. 3-dehydro-lithocholic acid transport via sodium cotransport
   3-dehydro-Lithocholate [extracellular] + 2 Sodium [extracellular] + 1.0421 prot_A0A8V5KH54 [cytoplasm] => 3-dehydro-Lithocholate [cytoplasm] + 2 Sodium [cytoplasm]
   Genes: Slc10a1

368. 3-dehydro-lithocholic acid ABC bile acid transporter
   3-dehydro-Lithocholate [cytoplasm] + ATP [cytoplasm] + H2O [cytoplasm] + 0.252205 prot_Q9JL39 [cytoplasm] => 3-dehydro-Lithocholate [extracellular] + ADP [cytoplasm] + H+ [cytoplasm] + Orthophosphate [cytoplasm]
   Genes: Abcb11

369. 3-dehydro-lithocholic acid transport via sodium cotransport
   3-dehydro-Lithocholate [extracellular] + 2 Sodium [extracellular] + 1.13912 prot_P70172 [cytoplasm] => 3-dehydro-Lithocholate [cytoplasm] + 2 Sodium [cytoplasm]
   Genes: Slc10a2

370. 3-dehydro-lithocholic acid ABC bile acid transporter
   3-dehydro-Lithocholate [cytoplasm] + ATP [cytoplasm] + H2O [cytoplasm] + 0.312993 prot_Q9JL42 [cytoplasm] => 3-dehydro-Lithocholate [extracellular] + ADP [cytoplasm] + H+ [cytoplasm] + Orthophosphate [cytoplasm]
   Genes: Abcc2

371. 3-dehydro-lithocholic acid transport via bicarbonate countertransport
   3-dehydro-Lithocholate [extracellular] + Bicarbonate [cytoplasm] + 0.0292857 prot_Q8BZU3 [cytoplasm] => 3-dehydro-Lithocholate [cytoplasm] + Bicarbonate [extracellular]
   Genes: Slco2b1

372. 3-dehydro-lithocholic acid transport via bicarbonate countertransport (reversible)
   3-dehydro-Lithocholate [cytoplasm] + Bicarbonate [extracellular] + 3.6889 prot_A0A0N4SUN2 [cytoplasm] => 3-dehydro-Lithocholate [extracellular] + Bicarbonate [cytoplasm]
   Genes: Slco1b2

373. 3-dehydro-lithocholic acid transport via bicarbonate countertransport
   3-dehydro-Lithocholate [extracellular] + Bicarbonate [cytoplasm] + 30.4622 prot_Q80WK2 [cytoplasm] => 3-dehydro-Lithocholate [cytoplasm] + Bicarbonate [extracellular]
   Genes: Slc51b

374. 3-dehydro-lithocholic acid transport via bicarbonate countertransport (reversible)
   3-dehydro-Lithocholate [cytoplasm] + Bicarbonate [extracellular] + 0.0292857 prot_Q8BZU3 [cytoplasm] => 3-dehydro-Lithocholate [extracellular] + Bicarbonate [cytoplasm]
   Genes: Slco2b1

375. 3-dehydro-lithocholic acid transport via bicarbonate countertransport
   3-dehydro-Lithocholate [extracellular] + Bicarbonate [cytoplasm] + 25.3042 prot_Q8R000 [cytoplasm] => 3-dehydro-Lithocholate [cytoplasm] + Bicarbonate [extracellular]
   Genes: Slc51a

376. 3-dehydro-lithocholic acid transport via bicarbonate countertransport (reversible)
   3-dehydro-Lithocholate [cytoplasm] + Bicarbonate [extracellular] + 30.4622 prot_Q80WK2 [cytoplasm] => 3-dehydro-Lithocholate [extracellular] + Bicarbonate [cytoplasm]
   Genes: Slc51b

377. Bicarbonate transport (Na/HCO3 1:3 cotransport) (reversible)
   3 Bicarbonate [cytoplasm] + Sodium [cytoplasm] + 3.60236 prot_D3YVG0 [cytoplasm] => 3 Bicarbonate [extracellular] + Sodium [extracellular]
   Genes: Slc4a5

378. Bicarbonate transport (Na/HCO3 1:2 cotransport)
   2 Bicarbonate [extracellular] + Sodium [extracellular] + 3.60236 prot_D3YVG0 [cytoplasm] => 2 Bicarbonate [cytoplasm] + Sodium [cytoplasm]
   Genes: Slc4a5

379. Bicarbonate transport (Na/HCO3 1:3 cotransport) (reversible)
   3 Bicarbonate [cytoplasm] + Sodium [cytoplasm] + 212.908 prot_A0A668KM61 [cytoplasm] => 3 Bicarbonate [extracellular] + Sodium [extracellular]
   Genes: Slc4a4

380. Bicarbonate transport (Na/HCO3 1:2 cotransport)
   2 Bicarbonate [extracellular] + Sodium [extracellular] + 212.908 prot_A0A668KM61 [cytoplasm] => 2 Bicarbonate [cytoplasm] + Sodium [cytoplasm]
   Genes: Slc4a4

381. 7-Dehydrochenodeoxycholic acid transport via bicarbonate countertransport
   7-Dehydrochenodeoxycholic acid; 7oxo-3alpha-hydroxy-5beta-cholan-24-oic acid [extracellular] + Bicarbonate [cytoplasm] + 3.6889 prot_A0A0N4SUN2 [cytoplasm] => 7-Dehydrochenodeoxycholic acid; 7oxo-3alpha-hydroxy-5beta-cholan-24-oic acid [cytoplasm] + Bicarbonate [extracellular]
   Genes: Slco1b2

382. 7-Dehydrochenodeoxycholic acid ABC bile acid transporter
   7-Dehydrochenodeoxycholic acid; 7oxo-3alpha-hydroxy-5beta-cholan-24-oic acid [cytoplasm] + ATP [cytoplasm] + H2O [cytoplasm] + 86.4976 prot_Q9CVX4 [cytoplasm] => 7-Dehydrochenodeoxycholic acid; 7oxo-3alpha-hydroxy-5beta-cholan-24-oic acid [extracellular] + ADP [cytoplasm] + H+ [cytoplasm] + Orthophosphate [cytoplasm]
   Genes: Abcc3

383. 7-Dehydrochenodeoxycholic acid transport via sodium cotransport
   7-Dehydrochenodeoxycholic acid; 7oxo-3alpha-hydroxy-5beta-cholan-24-oic acid [extracellular] + 2 Sodium [extracellular] + 1.0421 prot_A0A8V5KH54 [cytoplasm] => 7-Dehydrochenodeoxycholic acid; 7oxo-3alpha-hydroxy-5beta-cholan-24-oic acid [cytoplasm] + 2 Sodium [cytoplasm]
   Genes: Slc10a1

384. 7-Dehydrochenodeoxycholic acid ABC bile acid transporter
   7-Dehydrochenodeoxycholic acid; 7oxo-3alpha-hydroxy-5beta-cholan-24-oic acid [cytoplasm] + ATP [cytoplasm] + H2O [cytoplasm] + 33.9895 prot_Q9JL39 [cytoplasm] => 7-Dehydrochenodeoxycholic acid; 7oxo-3alpha-hydroxy-5beta-cholan-24-oic acid [extracellular] + ADP [cytoplasm] + H+ [cytoplasm] + Orthophosphate [cytoplasm]
   Genes: Abcb11

385. 7-Dehydrochenodeoxycholic acid transport via sodium cotransport
   7-Dehydrochenodeoxycholic acid; 7oxo-3alpha-hydroxy-5beta-cholan-24-oic acid [extracellular] + 2 Sodium [extracellular] + 1.13912 prot_P70172 [cytoplasm] => 7-Dehydrochenodeoxycholic acid; 7oxo-3alpha-hydroxy-5beta-cholan-24-oic acid [cytoplasm] + 2 Sodium [cytoplasm]
   Genes: Slc10a2

386. 7-Dehydrochenodeoxycholic acid ABC bile acid transporter
   7-Dehydrochenodeoxycholic acid; 7oxo-3alpha-hydroxy-5beta-cholan-24-oic acid [cytoplasm] + ATP [cytoplasm] + H2O [cytoplasm] + 42.182 prot_Q9JL42 [cytoplasm] => 7-Dehydrochenodeoxycholic acid; 7oxo-3alpha-hydroxy-5beta-cholan-24-oic acid [extracellular] + ADP [cytoplasm] + H+ [cytoplasm] + Orthophosphate [cytoplasm]
   Genes: Abcc2

387. 7-Dehydrochenodeoxycholic acid transport via bicarbonate countertransport
   7-Dehydrochenodeoxycholic acid; 7oxo-3alpha-hydroxy-5beta-cholan-24-oic acid [extracellular] + Bicarbonate [cytoplasm] + 0.0292857 prot_Q8BZU3 [cytoplasm] => 7-Dehydrochenodeoxycholic acid; 7oxo-3alpha-hydroxy-5beta-cholan-24-oic acid [cytoplasm] + Bicarbonate [extracellular]
   Genes: Slco2b1

388. 7-Dehydrochenodeoxycholic acid ABC bile acid transporter
   7-Dehydrochenodeoxycholic acid; 7oxo-3alpha-hydroxy-5beta-cholan-24-oic acid [cytoplasm] + ATP [cytoplasm] + H2O [cytoplasm] + 599.388 prot_E9Q236 [cytoplasm] => 7-Dehydrochenodeoxycholic acid; 7oxo-3alpha-hydroxy-5beta-cholan-24-oic acid [extracellular] + ADP [cytoplasm] + H+ [cytoplasm] + Orthophosphate [cytoplasm]
   Genes: Abcc4

389. 7-Dehydrochenodeoxycholic acid transport via bicarbonate countertransport
   7-Dehydrochenodeoxycholic acid; 7oxo-3alpha-hydroxy-5beta-cholan-24-oic acid [extracellular] + Bicarbonate [cytoplasm] + 30.4622 prot_Q80WK2 [cytoplasm] => 7-Dehydrochenodeoxycholic acid; 7oxo-3alpha-hydroxy-5beta-cholan-24-oic acid [cytoplasm] + Bicarbonate [extracellular]
   Genes: Slc51b

390. 7-Dehydrochenodeoxycholic acid transport via bicarbonate countertransport (reversible)
   7-Dehydrochenodeoxycholic acid; 7oxo-3alpha-hydroxy-5beta-cholan-24-oic acid [cytoplasm] + Bicarbonate [extracellular] + 3.6889 prot_A0A0N4SUN2 [cytoplasm] => 7-Dehydrochenodeoxycholic acid; 7oxo-3alpha-hydroxy-5beta-cholan-24-oic acid [extracellular] + Bicarbonate [cytoplasm]
   Genes: Slco1b2

391. 7-Dehydrochenodeoxycholic acid transport via bicarbonate countertransport
   7-Dehydrochenodeoxycholic acid; 7oxo-3alpha-hydroxy-5beta-cholan-24-oic acid [extracellular] + Bicarbonate [cytoplasm] + 25.3042 prot_Q8R000 [cytoplasm] => 7-Dehydrochenodeoxycholic acid; 7oxo-3alpha-hydroxy-5beta-cholan-24-oic acid [cytoplasm] + Bicarbonate [extracellular]
   Genes: Slc51a

392. 7-Dehydrochenodeoxycholic acid transport via bicarbonate countertransport (reversible)
   7-Dehydrochenodeoxycholic acid; 7oxo-3alpha-hydroxy-5beta-cholan-24-oic acid [cytoplasm] + Bicarbonate [extracellular] + 0.0292857 prot_Q8BZU3 [cytoplasm] => 7-Dehydrochenodeoxycholic acid; 7oxo-3alpha-hydroxy-5beta-cholan-24-oic acid [extracellular] + Bicarbonate [cytoplasm]
   Genes: Slco2b1

393. 7-Dehydrocholic acid transport via bicarbonate countertransport
   7-Dehydrocholic acid; 7-Oxodeoxycholic acid; 7oxo-3alpha,12alpha-Dihydroxy-5beta-cholan-24-oic acid [extracellular] + Bicarbonate [cytoplasm] + 3.6889 prot_A0A0N4SUN2 [cytoplasm] => 7-Dehydrocholic acid; 7-Oxodeoxycholic acid; 7oxo-3alpha,12alpha-Dihydroxy-5beta-cholan-24-oic acid [cytoplasm] + Bicarbonate [extracellular]
   Genes: Slco1b2

394. 7-Dehydrocholic acid ABC bile acid transporter
   7-Dehydrocholic acid; 7-Oxodeoxycholic acid; 7oxo-3alpha,12alpha-Dihydroxy-5beta-cholan-24-oic acid [cytoplasm] + ATP [cytoplasm] + H2O [cytoplasm] + 86.4976 prot_Q9CVX4 [cytoplasm] => 7-Dehydrocholic acid; 7-Oxodeoxycholic acid; 7oxo-3alpha,12alpha-Dihydroxy-5beta-cholan-24-oic acid [extracellular] + ADP [cytoplasm] + H+ [cytoplasm] + Orthophosphate [cytoplasm]
   Genes: Abcc3

395. 7-Dehydrocholic acid transport via sodium cotransport
   7-Dehydrocholic acid; 7-Oxodeoxycholic acid; 7oxo-3alpha,12alpha-Dihydroxy-5beta-cholan-24-oic acid [extracellular] + 2 Sodium [extracellular] + 1.0421 prot_A0A8V5KH54 [cytoplasm] => 7-Dehydrocholic acid; 7-Oxodeoxycholic acid; 7oxo-3alpha,12alpha-Dihydroxy-5beta-cholan-24-oic acid [cytoplasm] + 2 Sodium [cytoplasm]
   Genes: Slc10a1

396. 7-Dehydrocholic acid ABC bile acid transporter
   7-Dehydrocholic acid; 7-Oxodeoxycholic acid; 7oxo-3alpha,12alpha-Dihydroxy-5beta-cholan-24-oic acid [cytoplasm] + ATP [cytoplasm] + H2O [cytoplasm] + 33.9895 prot_Q9JL39 [cytoplasm] => 7-Dehydrocholic acid; 7-Oxodeoxycholic acid; 7oxo-3alpha,12alpha-Dihydroxy-5beta-cholan-24-oic acid [extracellular] + ADP [cytoplasm] + H+ [cytoplasm] + Orthophosphate [cytoplasm]
   Genes: Abcb11

397. 7-Dehydrocholic acid transport via sodium cotransport
   7-Dehydrocholic acid; 7-Oxodeoxycholic acid; 7oxo-3alpha,12alpha-Dihydroxy-5beta-cholan-24-oic acid [extracellular] + 2 Sodium [extracellular] + 1.13912 prot_P70172 [cytoplasm] => 7-Dehydrocholic acid; 7-Oxodeoxycholic acid; 7oxo-3alpha,12alpha-Dihydroxy-5beta-cholan-24-oic acid [cytoplasm] + 2 Sodium [cytoplasm]
   Genes: Slc10a2

398. 7-Dehydrocholic acid ABC bile acid transporter
   7-Dehydrocholic acid; 7-Oxodeoxycholic acid; 7oxo-3alpha,12alpha-Dihydroxy-5beta-cholan-24-oic acid [cytoplasm] + ATP [cytoplasm] + H2O [cytoplasm] + 42.182 prot_Q9JL42 [cytoplasm] => 7-Dehydrocholic acid; 7-Oxodeoxycholic acid; 7oxo-3alpha,12alpha-Dihydroxy-5beta-cholan-24-oic acid [extracellular] + ADP [cytoplasm] + H+ [cytoplasm] + Orthophosphate [cytoplasm]
   Genes: Abcc2

399. 7-Dehydrocholic acid transport via bicarbonate countertransport
   7-Dehydrocholic acid; 7-Oxodeoxycholic acid; 7oxo-3alpha,12alpha-Dihydroxy-5beta-cholan-24-oic acid [extracellular] + Bicarbonate [cytoplasm] + 0.0292857 prot_Q8BZU3 [cytoplasm] => 7-Dehydrocholic acid; 7-Oxodeoxycholic acid; 7oxo-3alpha,12alpha-Dihydroxy-5beta-cholan-24-oic acid [cytoplasm] + Bicarbonate [extracellular]
   Genes: Slco2b1

400. 7-Dehydrocholic acid ABC bile acid transporter
   7-Dehydrocholic acid; 7-Oxodeoxycholic acid; 7oxo-3alpha,12alpha-Dihydroxy-5beta-cholan-24-oic acid [cytoplasm] + ATP [cytoplasm] + H2O [cytoplasm] + 599.388 prot_E9Q236 [cytoplasm] => 7-Dehydrocholic acid; 7-Oxodeoxycholic acid; 7oxo-3alpha,12alpha-Dihydroxy-5beta-cholan-24-oic acid [extracellular] + ADP [cytoplasm] + H+ [cytoplasm] + Orthophosphate [cytoplasm]
   Genes: Abcc4

401. 7-Dehydrocholic acid transport via bicarbonate countertransport
   7-Dehydrocholic acid; 7-Oxodeoxycholic acid; 7oxo-3alpha,12alpha-Dihydroxy-5beta-cholan-24-oic acid [extracellular] + Bicarbonate [cytoplasm] + 30.4622 prot_Q80WK2 [cytoplasm] => 7-Dehydrocholic acid; 7-Oxodeoxycholic acid; 7oxo-3alpha,12alpha-Dihydroxy-5beta-cholan-24-oic acid [cytoplasm] + Bicarbonate [extracellular]
   Genes: Slc51b

402. 7-Dehydrocholic acid transport via bicarbonate countertransport (reversible)
   7-Dehydrocholic acid; 7-Oxodeoxycholic acid; 7oxo-3alpha,12alpha-Dihydroxy-5beta-cholan-24-oic acid [cytoplasm] + Bicarbonate [extracellular] + 3.6889 prot_A0A0N4SUN2 [cytoplasm] => 7-Dehydrocholic acid; 7-Oxodeoxycholic acid; 7oxo-3alpha,12alpha-Dihydroxy-5beta-cholan-24-oic acid [extracellular] + Bicarbonate [cytoplasm]
   Genes: Slco1b2

403. 7-Dehydrocholic acid transport via bicarbonate countertransport
   7-Dehydrocholic acid; 7-Oxodeoxycholic acid; 7oxo-3alpha,12alpha-Dihydroxy-5beta-cholan-24-oic acid [extracellular] + Bicarbonate [cytoplasm] + 25.3042 prot_Q8R000 [cytoplasm] => 7-Dehydrocholic acid; 7-Oxodeoxycholic acid; 7oxo-3alpha,12alpha-Dihydroxy-5beta-cholan-24-oic acid [cytoplasm] + Bicarbonate [extracellular]
   Genes: Slc51a

404. 7-Dehydrocholic acid transport via bicarbonate countertransport (reversible)
   7-Dehydrocholic acid; 7-Oxodeoxycholic acid; 7oxo-3alpha,12alpha-Dihydroxy-5beta-cholan-24-oic acid [cytoplasm] + Bicarbonate [extracellular] + 0.0292857 prot_Q8BZU3 [cytoplasm] => 7-Dehydrocholic acid; 7-Oxodeoxycholic acid; 7oxo-3alpha,12alpha-Dihydroxy-5beta-cholan-24-oic acid [extracellular] + Bicarbonate [cytoplasm]
   Genes: Slco2b1

405. Bilirubin beta-diglucuronide transport via bicarbonate countertransport
   Bis(Beta-Glucosyluronate)Bilirubin [extracellular] + Bicarbonate [cytoplasm] + 0.0224124 prot_Q8BZU3 [cytoplasm] => Bis(Beta-Glucosyluronate)Bilirubin [cytoplasm] + Bicarbonate [extracellular]
   Genes: Slco2b1

406. Bilirubin beta-diglucuronide transport via bicarbonate countertransport (reversible)
   Bis(Beta-Glucosyluronate)Bilirubin [cytoplasm] + Bicarbonate [extracellular] + 0.0224124 prot_Q8BZU3 [cytoplasm] => Bis(Beta-Glucosyluronate)Bilirubin [extracellular] + Bicarbonate [cytoplasm]
   Genes: Slco2b1

407. Resistance-Nodulation-Cell Division (RND) TCDB:2.A.60.1.5
   Bis(Beta-Glucosyluronate)Bilirubin [extracellular] + Reduced Glutathione [cytoplasm] + Bicarbonate [cytoplasm] + 0.0224124 prot_Q8BZU3 [cytoplasm] => Bis(Beta-Glucosyluronate)Bilirubin [cytoplasm] + Reduced Glutathione [extracellular] + Bicarbonate [extracellular]
   Genes: Slco2b1

408. Bilirubin beta-diglucuronide transport MDR
   ATP [cytoplasm] + Bis(Beta-Glucosyluronate)Bilirubin [cytoplasm] + H2O [cytoplasm] + 1.43492 prot_Q3UDM1 [cytoplasm] => ADP [cytoplasm] + Bis(Beta-Glucosyluronate)Bilirubin [extracellular] + H+ [cytoplasm] + Orthophosphate [cytoplasm]
   Genes: Abcc1

409. Resistance-Nodulation-Cell Division (RND) TCDB:2.A.60.1.5
   Glutathionyl-Leuc4 [cytoplasm] + Bis(Beta-Glucosyluronate)Bilirubin [extracellular] + Bicarbonate [cytoplasm] + 0.0224124 prot_Q8BZU3 [cytoplasm] => Glutathionyl-Leuc4 [extracellular] + Bis(Beta-Glucosyluronate)Bilirubin [cytoplasm] + Bicarbonate [extracellular]
   Genes: Slco2b1

410. Resistance-Nodulation-Cell Division (RND) TCDB:2.A.60.1.14
   Glutathionyl-Leuc4 [extracellular] + Bicarbonate [extracellular] + Histamine [cytoplasm] + 77.5835 prot_Q99K89 [cytoplasm] => Glutathionyl-Leuc4 [cytoplasm] + Bicarbonate [cytoplasm] + Histamine [extracellular]
   Genes: Slco1a5

411. ATP-Binding Cassette (ABC) Tcdb:3.A.1.208.15
   Glutathionyl-Leuc4 [cytoplasm] + ATP [cytoplasm] + H2O [cytoplasm] + 0.375096 prot_Q9JL43 [cytoplasm] => Glutathionyl-Leuc4 [extracellular] + ADP [cytoplasm] + H+ [cytoplasm] + Orthophosphate [cytoplasm]
   Genes: Abcc5

412. Resistance-Nodulation-Cell Division (RND) TCDB:2.A.60.1.14
   Glutathionyl-Leuc4 [extracellular] + Bicarbonate [extracellular] + Norepinephrine [cytoplasm] + 1260.73 prot_Q99K89 [cytoplasm] => Glutathionyl-Leuc4 [cytoplasm] + Bicarbonate [cytoplasm] + Norepinephrine [extracellular]
   Genes: Slco1a5

413. Resistance-Nodulation-Cell Division (RND) TCDB:2.A.60.1.14
   Glutathionyl-Leuc4 [cytoplasm] + Cholate [extracellular] + Bicarbonate [cytoplasm] + 390.649 prot_Q99K89 [cytoplasm] => Glutathionyl-Leuc4 [extracellular] + Cholate [cytoplasm] + Bicarbonate [extracellular]
   Genes: Slco1a5

414. Resistance-Nodulation-Cell Division (RND) TCDB:2.A.60.1.14
   Glutathionyl-Leuc4 [extracellular] + Bicarbonate [extracellular] + 443.778 prot_Q99K89 [cytoplasm] + Serotonin [cytoplasm] => Glutathionyl-Leuc4 [cytoplasm] + Bicarbonate [cytoplasm] + Serotonin [extracellular]
   Genes: Slco1a5

415. Resistance-Nodulation-Cell Division (RND) TCDB:2.A.60.1.14
   Glutathionyl-Leuc4 [cytoplasm] + Glycocholate [extracellular] + Bicarbonate [cytoplasm] + 214.178 prot_Q99K89 [cytoplasm] => Glutathionyl-Leuc4 [extracellular] + Glycocholate [cytoplasm] + Bicarbonate [extracellular]
   Genes: Slco1a5

416. Resistance-Nodulation-Cell Division (RND) TCDB:2.A.60.1.14
   Glutathionyl-Leuc4 [extracellular] + Acetylcholine [cytoplasm] + Bicarbonate [extracellular] + 9.57078 prot_Q99K89 [cytoplasm] => Glutathionyl-Leuc4 [cytoplasm] + Acetylcholine [extracellular] + Bicarbonate [cytoplasm]
   Genes: Slco1a5

417. Resistance-Nodulation-Cell Division (RND) TCDB:2.A.60.1.14
   Chenodeoxycholate [extracellular] + Glutathionyl-Leuc4 [cytoplasm] + Bicarbonate [cytoplasm] + 924.537 prot_Q99K89 [cytoplasm] => Chenodeoxycholate [cytoplasm] + Glutathionyl-Leuc4 [extracellular] + Bicarbonate [extracellular]
   Genes: Slco1a5

418. Formation of Sulfochenodeoxycholate
   Chenodeoxycholate + 3'-Phosphoadenylyl Sulfate + 4.61292 prot_P52843 => Sulfochenodeoxycholate + H+ + Adenosine 3,5-Bismonophosphate  (cytoplasm)
   Genes: Sult2a1

419. Chenodeoxycholic acid 3-sulfate transport via bicarbonate countertransport (reversible)
   Sulfochenodeoxycholate [cytoplasm] + Bicarbonate [extracellular] + 3.6889 prot_A0A0N4SUN2 [cytoplasm] => Sulfochenodeoxycholate [extracellular] + Bicarbonate [cytoplasm]
   Genes: Slco1b2

420. Chenodeoxycholic acid 3-sulfate transport via bicarbonate countertransport
   Sulfochenodeoxycholate [extracellular] + Bicarbonate [cytoplasm] + 3.6889 prot_A0A0N4SUN2 [cytoplasm] => Sulfochenodeoxycholate [cytoplasm] + Bicarbonate [extracellular]
   Genes: Slco1b2

421. Chenodeoxycholic acid 3-sulfate transport via bicarbonate countertransport (reversible)
   Sulfochenodeoxycholate [cytoplasm] + Bicarbonate [extracellular] + 0.0292857 prot_Q8BZU3 [cytoplasm] => Sulfochenodeoxycholate [extracellular] + Bicarbonate [cytoplasm]
   Genes: Slco2b1

422. Chenodeoxycholic acid 3-sulfate transport via bicarbonate countertransport
   Sulfochenodeoxycholate [extracellular] + Bicarbonate [cytoplasm] + 0.0292857 prot_Q8BZU3 [cytoplasm] => Sulfochenodeoxycholate [cytoplasm] + Bicarbonate [extracellular]
   Genes: Slco2b1

423. Transport of Bile Acid, Sulfochenodeoxycholate, Active Transport
   Sulfochenodeoxycholate [cytoplasm] + ATP [cytoplasm] + H2O [cytoplasm] + 86.4976 prot_Q9CVX4 [cytoplasm] => Sulfochenodeoxycholate [extracellular] + ADP [cytoplasm] + H+ [cytoplasm] + Orthophosphate [cytoplasm]
   Genes: Abcc3

424. Glycoside-Pentoside-Hexuronide (GPH):Cation Symporter TCDB:2.A.28.1.1
   Sulfochenodeoxycholate [extracellular] + 2 Sodium [extracellular] + 1.0421 prot_A0A8V5KH54 [cytoplasm] => Sulfochenodeoxycholate [cytoplasm] + 2 Sodium [cytoplasm]
   Genes: Slc10a1

425. Transport of Bile Acid, Sulfochenodeoxycholate, Active Transport
   Sulfochenodeoxycholate [cytoplasm] + ATP [cytoplasm] + H2O [cytoplasm] + 599.388 prot_E9Q236 [cytoplasm] => Sulfochenodeoxycholate [extracellular] + ADP [cytoplasm] + H+ [cytoplasm] + Orthophosphate [cytoplasm]
   Genes: Abcc4

426. Resistance-Nodulation-Cell Division (RND) TCDB:2.A.60.1.14
   Glutathionyl-Leuc4 [cytoplasm] + Sulfochenodeoxycholate [extracellular] + Bicarbonate [cytoplasm] + 2521.46 prot_Q99K89 [cytoplasm] => Glutathionyl-Leuc4 [extracellular] + Sulfochenodeoxycholate [cytoplasm] + Bicarbonate [extracellular]
   Genes: Slco1a5

427. Resistance-Nodulation-Cell Division (RND) TCDB:2.A.60.1.14
   Glutathionyl-Leuc4 [extracellular] + Dopamine [cytoplasm] + Bicarbonate [extracellular] + 8.23886 prot_Q99K89 [cytoplasm] => Glutathionyl-Leuc4 [cytoplasm] + Dopamine [extracellular] + Bicarbonate [cytoplasm]
   Genes: Slco1a5

428. Resistance-Nodulation-Cell Division (RND) TCDB:2.A.60.1.14
   Glutathionyl-Leuc4 [cytoplasm] + Bicarbonate [cytoplasm] + 162.199 prot_Q99K89 [cytoplasm] + Taurocholic acid [extracellular] => Glutathionyl-Leuc4 [extracellular] + Bicarbonate [extracellular] + Taurocholic acid [cytoplasm]
   Genes: Slco1a5

429. 3-Dehydrochenodeoxycholic acid transport via bicarbonate countertransport (reversible)
   3-Dehydrochenodeoxychollyc acid; 7oxo-3alpha-hydroxy-5beta-cholan-24-oic acid [cytoplasm] + Bicarbonate [extracellular] + 30.4622 prot_Q80WK2 [cytoplasm] => 3-Dehydrochenodeoxychollyc acid; 7oxo-3alpha-hydroxy-5beta-cholan-24-oic acid [extracellular] + Bicarbonate [cytoplasm]
   Genes: Slc51b

Subsystem: Transport, extracellular